Lreu_LTH5448 (Lactobacillus_reuteri_MM41A_GEM), a genome-scale metabolic model of Limosilactobacillus reuteri: subsystems with one or two reactions
The model file names no subsystems; reactions are grouped by the subsystem or pathway that their identifiers have in BiGG, VMH, KEGG or MetaCyc, so a group may be only a fragment of its pathway.

Transport of unknown mechanism
- 4-Aminobenzoate [cytosol] <=> 4-Aminobenzoate [extracellular space]. 4 Aminobenzoate mitochondrial transport via diffusion, no gene assigned.

Valine, leucine, and isoleucine metabolism
- 2-Oxobutanoate + H+ + Pyruvate => (S)-2-Aceto-2-hydroxybutanoate + CO2 in the cytosol. 2-aceto-2-hydroxybutanoate synthase (EC 2.2.1.6), encoded by (b3670_missing and HN00_RS00480) or (b0077_missing and b0078_missing).
- H+ + 2 Pyruvate => (S)-2-Acetolactate + CO2 in the cytosol. Acetolactate synthase (EC 2.2.1.6), encoded by (LLMG_RS06470_missing or LLMG_RS06480_missing or LLMG_RS06485_missing or HN00_RS00480) or ((b0077_missing and b0078_missing) or (b3670_missing and HN00_RS00480)).

Carbohydrate Metabolism
- (S)-2-Acetolactate + H+ => R Acetoin + CO2 in the cytosol. Acetolactate decarboxylase (EC 4.1.1.5), encoded by LLMG_RS07390_missing or HN00_RS00485.
- ATP + Undecaprenol => ADP + H+ + Undecaprenyl phosphate in the cytosol. undecaprenol kinase, encoded by HN00_RS08850.

Nucleotides and nucleic acids
- ATP + Deoxycytidine <=> ADP + DCMP + H+ in the cytosol. Deoxycytidine kinase (EC 2.7.1.145, 2.7.1.213, 2.7.1.74), encoded by HN00_RS06235.
- ATP + Deoxyinosine => ADP + DIMP in the cytosol. Deoxyinosine kinase, encoded by HN00_RS07360 or HN00_RS06610.

Thiamine metabolism
- 5-amino-1-(5-phospho-D-ribosyl)imidazole + H2O => 4-Amino-5-hydroxymethyl-2-methylpyrimidine + Glycolaldehyde + 0.5 O2 + Phosphate in the cytosol. 4 amino 5 hydroxymethyl 2 methylpyrimidine synthetase, encoded by lp_3492_missing or lp_1072_missing or HN00_RS05735.
- ATP + Thiamin => AMP + H+ + Thiamine diphosphate in the cytosol. Thiamine diphosphokinase (EC 2.7.6.2), encoded by HN00_RS05960.

IMP Biosynthesis
- 5-amino-1-(5-phospho-D-ribosyl)imidazole + CO2 => 5-amino-1-(5-phospho-D-ribosyl)imidazole-4-carboxylate + H+ in the cytosol. Phosphoribosylaminoimidazole carboxylase (EC 4.1.1.21), encoded by ((lp_2728_missing and HN00_RS00490) or (HN00_RS07075 and HN00_RS00490)) or (HN00_RS00490 or HN00_RS07075 or LAR_RS00680_missing or HN00_RS00490).

Murein Recycling
- L-alanine-D-glutamate <=> L-alanine-L-glutamate in the cytosol. L-alanyl-gamma-glutamate epimerase (EC 5.1.1.20), encoded by HN00_RS05335.

Glycerolipid metabolism
- D-Glyceraldehyde + H+ + NADPH <=> Glycerol + NADP+ in the cytosol. alcohol dehydrogenase (D-glyceraldehyde to glycerol, NADP) (EC 1.1.1.2, 1.1.1.21, 1.1.1.372), encoded by HN00_RS04335.
- D-Glyceraldehyde + H2O + NAD+ => (R)-Glycerate + 2 H+ + NADH in the cytosol. aldehyde dehydrogenase (D-glyceraldehyde, NAD) (EC 1.2.1.3), encoded by HN00_RS00860.

1 2 Propanediol Catabolism
- NAD+ + 1-Propanol <=> H+ + NADH + Propanal in the cytosol. alcohol dehydrogenase (propanol) (EC 1.1.1.1, 1.1.1.2, 1.1.1.202), encoded by HN00_RS05515 or LAR_RS09195_missing.

Methylglyoxal Metabolism
- H+ + Methylglyoxal + NADPH => Acetol cytosol + NADP+ in the cytosol. Aldose reductase (methylglyoxal) (EC 1.1.1.-), encoded by (HN00_RS06700 or HN00_RS04530 or b0207_missing or b3001_missing) or HN00_RS07645.
- H+ + Methylglyoxal + NADH => D-Lactaldehyde + NAD+ in the cytosol. D-Lactaldehyde:NAD+ 1-oxidoreductase (EC 1.1.1.78, 1.1.1.79), encoded by HN00_RS07645.

Peptidoglycan biosynthesis
- N-Acetyl-D-muramoyl-L-alanine + H2O => N-Acetyl-D-muramoate + L-Alanine in the cytosol. N-acetylmuramoyl-L-alanine amidase (EC 3.5.1.28), encoded by LAR_RS07340_missing or HN00_RS00205.

Coenzymes and prosthetic groups
- 2-Demethylmenaquinone 7 + S-Adenosyl-L-methionine + NADPH => S-Adenosyl-L-homocysteine + Menaquinol 7 + NADP+ in the cytosol. S-adenosylmethione:2-demthylmenaquinone methyltransferase (menaquinone 7), encoded by HN00_RS05650.

ATP-driven transport
- L-Arginine [extracellular space] + ATP [cytosol] + H2O [cytosol] => ADP [cytosol] + L-Arginine [cytosol] + H+ [cytosol] + Phosphate [cytosol]. L-arginine transport via ABC system (EC 3.6.3.21), encoded by HN00_RS08900 or HN00_RS08905.

Biomass and maintenance functions
- ATP + H2O => ADP + H+ + Phosphate in the cytosol. ATP maintenance requirement (EC 3.6.1.15, 3.6.1.3, 3.6.1.5, 3.6.1.8, 3.6.3.1, 3.6.3.10, 3.6.3.11, 3.6.3.12, 3.6.3.14, 3.6.3.15, 3.6.3.16, 3.6.3.17, 3.6.3.18, 3.6.3.19, 3.6.3.2, 3.6.3.20, 3.6.3.21, 3.6.3.22, 3.6.3.23, 3.6.3.24, 3.6.3.25, 3.6.3.26, 3.6.3.27, 3.6.3.28, 3.6.3.29, 3.6.3.3, 3.6.3.30, 3.6.3.31, 3.6.3.32, 3.6.3.33, 3.6.3.34, 3.6.3.35, 3.6.3.36, 3.6.3.37, 3.6.3.38, 3.6.3.39, 3.6.3.4, 3.6.3.40, 3.6.3.41, 3.6.3.42, 3.6.3.43, 3.6.3.44, 3.6.3.46, 3.6.3.47, 3.6.3.48, 3.6.3.49, 3.6.3.5, 3.6.3.50, 3.6.3.51, 3.6.3.52, 3.6.3.53, 3.6.3.54, 3.6.3.6, 3.6.3.7, 3.6.3.8, 3.6.3.9, 3.6.4.1, 3.6.4.10, 3.6.4.11, 3.6.4.12, 3.6.4.13, 3.6.4.2, 3.6.4.3, 3.6.4.4, 3.6.4.5, 3.6.4.6, 3.6.4.7, 3.6.4.8, 3.6.4.9), encoded by b0650_missing or HN00_RS05970.

Transport, Inner Membrane
- Cellobiose [extracellular space] + Phosphoenolpyruvate [cytosol] => 6-Phospho-beta-D-glucosyl-(1,4)-D-glucose [cytosol] + Pyruvate [cytosol]. Cellobiose transport via PEPPyr PTS, encoded by (((HN00_RS01865 and LLMG_RS02230_missing and LLMG_RS02225_missing and LLMG_RS02240_missing and HN00_RS01870) or (HN00_RS01865 and HN00_RS01870)) or ((HN00_RS01870 and b2715_missing and b2415_missing) or (b1737_missing and b1738_missing and b1736_missing and HN00_RS01870 and b2415_missing))) or ((((lp_3008_missing and lp_3009_missing and lp_3010_missing) or (lp_2780_missing and lp_2781_missing)) and HN00_RS01865 and HN00_RS01595) or (HN00_RS01865 and HN00_RS01595)).

Membrane bioenergetics
- 2 H+ [cytosol] + Menaquinol 7 [cytosol] + 0.5 O2 [cytosol] => H2O [cytosol] + 2 H+ [extracellular space] + Menaquinone 7 [cytosol]. Menaquinol oxidase  71 protons, encoded by ((HN00_RS03255 and HN00_RS03260 and LLMG_RS09335_missing and HN00_RS03250) or ((lp_1125_missing and HN00_RS03260) and HN00_RS03255 and HN00_RS03250)) or (HN00_RS03255 or HN00_RS03260 or LAR_RS02680_missing or HN00_RS03250). Closed in the default model.
- H+ + Menaquinone 7 + NADH => Menaquinol 7 + NAD+ in the cytosol. NADH dehydrogenase  Menaquinone 7  no proton, encoded by (HN00_RS03245 or LLMG_RS08715_missing) or (HN00_RS03245 or lp_1069_missing). Closed in the default model.

Folate biosynthesis
- Dihydroneopterin [default] => 2 Amino 4 hydroxy 6 hydroxymethyl 7 8 dihydropteridine [cytosol] + Glycolaldehyde [cytosol]. dihydroneopterin aldolase, encoded by HN00_RS06555.

Amino acids and related molecules
- N Formyl L methionine + H2O => Formate + L-Methionine in the cytosol. Formylmethionine deformylase (EC 3.5.1.31), encoded by HN00_RS06280 or HN00_RS09360.
- H2O + S-Ribosyl-L-homocysteine => L-Homocysteine + D-Ribose in the cytosol. ribosylhomocysteinase (EC 4.4.1.21), encoded by HN00_RS03875.

Cholesterol metabolism
- Farnesyl diphosphate + Isopentenyl diphosphate => Geranylgeranyl diphosphate + Diphosphate in the cytosol. farnesyltranstransferase (EC 2.5.1.29), encoded by HN00_RS06035 or HN00_RS05660.
- CoA + H+ + Hydroxymethylglutaryl CoA <=> Acetoacetyl-CoA + Acetyl-CoA + H2O in the cytosol. Hydroxymethylglutaryl CoA synthase (EC 2.3.3.10), encoded by HN00_RS09115.

Teichoic acid biosynthesis
- CTP + Glycerol 3-phosphate + H+ => CDPglycerol + Diphosphate in the cytosol. glycerol-3-phosphate cytidylyltransferase (EC 2.7.7.39), encoded by HN00_RS09055.
- all-trans-Hexaprenyl diphosphate + Isopentenyl diphosphate => All-trans-Heptaprenyl diphosphate + Diphosphate in the cytosol. trans-hexaprenyltranstransferase (EC 2.5.1.-), encoded by HN00_RS05660.

Galactose metabolism
- Alpha-D-Galactose 1-phosphate + H+ + UTP <=> Diphosphate + UDPgalactose in the cytosol. Galactose 1 phosphate uridylyltransferase (EC 2.7.7.10, 2.7.7.64), encoded by HN00_RS02105.
- H2O [cytosol] + Raffinose [default] => D-Galactose [cytosol] + Sucrose [default]. Raffinose galactohydrolase (EC 3.2.1, 3.2.1.22), encoded by HN00_RS07945.

Lipopolysaccharide Biosynthesis / Recycling
- Glucosyl-inner core oligosaccharide lipid A + UDPglucose => Galactosyl-glucosyl-inner core oligosaccharide lipid A + H+ + UDP in the cytosol. Galactosyltransferase I (LPS core synthesis), encoded by HN00_RS00050.
- Glucosyl-O-acetyl-rhamanosyl-N-acetylglucosamyl-undecaprenyl diphosphate + UDP-D-galacto-1,4-furanose => Galactofuranosyl-glucosyl-O-acetyl-rhamanosyl-N-acetylglucosamyl-undecaprenyl diphosphate + H+ + UDP in the cytosol. Galactofuranosyltransferase (LPS O16 antigen biosynthesis), encoded by HN00_RS00045.

Putative Transporters
- 4-Aminobutanoate [cytosol] + L-Glutamate [extracellular space] <=> 4-Aminobutanoate [extracellular space] + L-Glutamate [cytosol]. 4-aminobutyrate/glutamate antiport, encoded by HN00_RS03305.

Starch and sucrose metabolism
- H2O + Maltose => 2 D-Glucose in the cytosol. alpha-glucosidase (EC 3.2.1.20), encoded by HN00_RS03325.
- Maltose + Phosphate <=> Beta D Glucose 1 phosphate + D-Glucose in the cytosol. Maltose phosphorylase (EC 2.4.1.8), encoded by ((HN00_RS00450 or LLMG_RS02310_missing) or (HN00_RS00450 or lp_0028_missing or lp_1730_missing or lp_3530_missing)) or (HN00_RS00450 or HN00_RS04370).

Nicotinate and nicotinamide metabolism
- H+ + Nicotinate + 5-Phospho-alpha-D-ribose 1-diphosphate => Nicotinate D-ribonucleotide + Diphosphate in the cytosol. NAPRTase (rev) (EC 2.4.2.11), encoded by HN00_RS01925 or HN00_RS00665.

Vitamins and Cofactor Biosynthesis
- D-4'-Phosphopantothenate + CTP + L-Cysteine => N-((R)-4-Phosphopantothenoyl)-L-cysteine + CDP + H+ + Phosphate in the cytosol. Phosphopantothenate-cysteine ligase (EC 6.3.2.5), encoded by HN00_RS06000.

Histidine metabolism
- ATP + Alpha-D-Ribose 5-phosphate <=> AMP + H+ + 5-Phospho-alpha-D-ribose 1-diphosphate in the cytosol. Phosphoribosylpyrophosphate synthetase (EC 2.7.6.1), encoded by (HN00_RS02590 or LLMG_RS10225_missing) or (HN00_RS02590 or HN00_RS03855).

Aromatic Compounds Degradation, Nicotinic acid pathway
- H2O + Maleamate => Maleate + Ammonium in the cytosol. Pyrazinamidase (EC 3.5.1.107), encoded by HN00_RS02910.

Fructose and mannose metabolism
- NAD+ [cytosol] + D-Sorbitol [default] => D-Fructose [cytosol] + H+ [cytosol] + NADH [cytosol]. D sorbitol dehydrogenase (EC 1.1.1.14, 1.1.1.15), encoded by HN00_RS06805.

PEP-dependent transporter
- Phosphoenolpyruvate [cytosol] + D-Sorbitol [extracellular space] => Pyruvate [cytosol] + D-Sorbitol 6-phosphate [cytosol]. D-sorbitol transport via PEP:Pyr PTS, encoded by (HN00_RS01865 and HN00_RS01870) or (((lp_3652_missing and lp_3653_missing and lp_3654_missing) or (lp_3618_missing and lp_3619_missing and lp_3620_missing)) and HN00_RS01865 and HN00_RS01595).

Selenoamino acid metabolism
- Reduced dithiothreitol + L-Selenocysteine => L-Alanine + Oxidized dithiothreitol + H+ + Selenide in the cytosol. selenocysteine lyase, encoded by HN00_RS03280 or HN00_RS03825 or HN00_RS08030.

Transport, Outer Membrane Porin
- Sucrose [extracellular space] <=> Sucrose [default]. Sucrose transport via permease, encoded by HN00_RS03415.

Tryptophan metabolism
- 2-Oxoglutarate + L-Tryptophan <=> L-Glutamate + Indolepyruvate in the cytosol. Tryptophan transaminase (EC 2.6.1.27), encoded by HN00_RS08815 or (HN00_RS04095 or lp_2684_missing).

Polyprenyl Metabolism
- all-trans-Decaprenyl diphosphate + Isopentenyl diphosphate => Diphosphate + Undecaprenyl diphosphate in the cytosol. undecaprenyl-diphosphate synthase, encoded by HN00_RS09060.